L-arabinose degradation II in an organism or community that the file does not name
Subsystem of Mada106 (Talon-Jost/SynCom), a genome-scale metabolic model of an organism or community that the file does not name. It holds 26 reactions and 5 genes.

1. Glycerol:NAD+ oxidoreductase, EC 1.1.1.21, 1.1.1.139
   NAD + Glycerol <=> H+ + NADH + D-Glyceraldehyde  (cytosol)
   Genes: gnl_DSMZ_unitig_0_quiver_consensus_2879521_2878382 or gnl_DSMZ_unitig_0_quiver_consensus_3015558_3014731 or gnl_DSMZ_unitig_0_quiver_consensus_3145534_3146394

2. Glycerol:NADP+ oxidoreductase, EC 1.1.1.2
   NADP + Glycerol <=> H+ + NADPH + D-Glyceraldehyde  (cytosol)
   Genes: gnl_DSMZ_unitig_0_quiver_consensus_3015558_3014731 or gnl_DSMZ_unitig_0_quiver_consensus_3111262_3110267 or gnl_DSMZ_unitig_0_quiver_consensus_3145534_3146394

3. Xylitol:NADP+ oxidoreductase, EC 1.1.1.21, 1.1.1.139
   NADP + Xylitol <=> H+ + NADPH + Xylose  (cytosol)
   Genes: gnl_DSMZ_unitig_0_quiver_consensus_3015558_3014731 or gnl_DSMZ_unitig_0_quiver_consensus_3145534_3146394

4. L-Arabitol:NAD+ 1-oxidoreductase, EC 1.1.1.21, 1.1.1.139
   NAD + L-Lyxitol <=> H+ + NADH + L-Arabinose  (cytosol)
   Genes: gnl_DSMZ_unitig_0_quiver_consensus_3015558_3014731 or gnl_DSMZ_unitig_0_quiver_consensus_3145534_3146394

5. L-Arabitol:NADP+ 1-oxidoreductase, EC 1.1.1.21, 1.1.1.139
   NADP + L-Lyxitol <=> H+ + NADPH + L-Arabinose  (cytosol)
   Genes: gnl_DSMZ_unitig_0_quiver_consensus_3015558_3014731 or gnl_DSMZ_unitig_0_quiver_consensus_3145534_3146394

6. D-Glucitol:NADP+ 1-oxidoreductase, EC 1.1.1.21, 1.1.1.139
   NADP + Sorbitol <=> H+ + D-Glucose + NADPH  (cytosol)
   Genes: gnl_DSMZ_unitig_0_quiver_consensus_3015558_3014731 or gnl_DSMZ_unitig_0_quiver_consensus_3145534_3146394

7. Propane-1,2-diol:NAD+ 1-oxidoreductase, EC 1.1.1.55
   NADP + 1,2-Propanediol <=> H+ + NADPH + Lactaldehyde  (cytosol)
   Genes: gnl_DSMZ_unitig_0_quiver_consensus_3015558_3014731 or gnl_DSMZ_unitig_0_quiver_consensus_3111295_3110267 or gnl_DSMZ_unitig_0_quiver_consensus_3145534_3146394

8. Lactaldehyde:NAD+ 1-oxidoreductase, EC 1.1.1.21, 1.1.1.139
   NAD + Lactaldehyde <=> H+ + NADH + 2-Oxopropanal  (cytosol)
   Genes: gnl_DSMZ_unitig_0_quiver_consensus_3015558_3014731 or gnl_DSMZ_unitig_0_quiver_consensus_3145534_3146394

9. (R)-Lactaldehyde:NAD+ oxidoreductase, EC 1.1.1.21, 1.1.1.139
   NAD + D-Lactaldehyde <=> H+ + NADH + 2-Oxopropanal  (cytosol)
   Genes: gnl_DSMZ_unitig_0_quiver_consensus_3015558_3014731 or gnl_DSMZ_unitig_0_quiver_consensus_3145534_3146394

10. Lactaldehyde:NAD+ 1-oxidoreductase, EC 1.1.1.21, 1.1.1.139
   NAD + L-Lactaldehyde <=> H+ + NADH + 2-Oxopropanal  (cytosol)
   Genes: gnl_DSMZ_unitig_0_quiver_consensus_3015558_3014731 or gnl_DSMZ_unitig_0_quiver_consensus_3145534_3146394

11. Alditol:NAD+ 1-oxidoreductase, EC 1.1.1.21, 1.1.1.139
   NAD + Alditol <=> H+ + NADH + Aldose  (cytosol)
   Genes: gnl_DSMZ_unitig_0_quiver_consensus_3015558_3014731 or gnl_DSMZ_unitig_0_quiver_consensus_3145534_3146394

12. Alditol:NADP+ 1-oxidoreductase, EC 1.1.1.21, 1.1.1.139
   NADP + Alditol <=> H+ + NADPH + Aldose  (cytosol)
   Genes: gnl_DSMZ_unitig_0_quiver_consensus_3015558_3014731 or gnl_DSMZ_unitig_0_quiver_consensus_3145534_3146394

13. galactitol:NAD+ 1-oxidoreductase, EC 1.1.1.21, 1.1.1.139
   H+ + NADH + Galactose <=> NAD + Dulcose  (cytosol)
   Genes: gnl_DSMZ_unitig_0_quiver_consensus_3015558_3014731 or gnl_DSMZ_unitig_0_quiver_consensus_3145534_3146394

14. galactitol:NADP+ 1-oxidoreductase, EC 1.1.1.21, 1.1.1.139
   H+ + NADPH + Galactose <=> NADP + Dulcose  (cytosol)
   Genes: gnl_DSMZ_unitig_0_quiver_consensus_3015558_3014731 or gnl_DSMZ_unitig_0_quiver_consensus_3145534_3146394

15. galactitol:NAD+ 1-oxidoreductase, EC 1.1.1.21, 1.1.1.139
   H+ + NADH + beta D-Galactose <=> NAD + Dulcose  (cytosol)
   Genes: gnl_DSMZ_unitig_0_quiver_consensus_3015558_3014731 or gnl_DSMZ_unitig_0_quiver_consensus_3145534_3146394

16. galactitol:NAD+ 1-oxidoreductase, EC 1.1.1.21, 1.1.1.139
   H+ + NADH + alpha-D-Galactose <=> NAD + Dulcose  (cytosol)
   Genes: gnl_DSMZ_unitig_0_quiver_consensus_3015558_3014731 or gnl_DSMZ_unitig_0_quiver_consensus_3145534_3146394

17. galactitol:NADP+ 1-oxidoreductase, EC 1.1.1.21, 1.1.1.139
   H+ + NADPH + beta D-Galactose <=> NADP + Dulcose  (cytosol)
   Genes: gnl_DSMZ_unitig_0_quiver_consensus_3015558_3014731 or gnl_DSMZ_unitig_0_quiver_consensus_3145534_3146394

18. galactitol:NADP+ 1-oxidoreductase, EC 1.1.1.21, 1.1.1.139
   H+ + NADPH + alpha-D-Galactose <=> NADP + Dulcose  (cytosol)
   Genes: gnl_DSMZ_unitig_0_quiver_consensus_3015558_3014731 or gnl_DSMZ_unitig_0_quiver_consensus_3145534_3146394

19. xylitol:NADP+ oxidoreductase, EC 1.1.1.21, 1.1.1.139
   NADP + Xylitol <=> H+ + NADPH + alpha-D-Xylose  (cytosol)
   Genes: gnl_DSMZ_unitig_0_quiver_consensus_3015558_3014731 or gnl_DSMZ_unitig_0_quiver_consensus_3145534_3146394

20. xylitol:NADP+ oxidoreductase, EC 1.1.1.21, 1.1.1.139
   NADP + Xylitol <=> H+ + NADPH + beta-D-Xylose  (cytosol)
   Genes: gnl_DSMZ_unitig_0_quiver_consensus_3015558_3014731 or gnl_DSMZ_unitig_0_quiver_consensus_3145534_3146394

21. L-Arabitol:NAD+ 1-oxidoreductase, EC 1.1.1.21, 1.1.1.139
   NAD + L-Lyxitol <=> H+ + NADH + beta-L-Arabinose  (cytosol)
   Genes: gnl_DSMZ_unitig_0_quiver_consensus_3015558_3014731 or gnl_DSMZ_unitig_0_quiver_consensus_3145534_3146394

22. L-Arabitol:NADP+ 1-oxidoreductase, EC 1.1.1.21, 1.1.1.139
   NADP + L-Lyxitol <=> H+ + NADPH + beta-L-Arabinose  (cytosol)
   Genes: gnl_DSMZ_unitig_0_quiver_consensus_3015558_3014731 or gnl_DSMZ_unitig_0_quiver_consensus_3145534_3146394

23. L-Arabitol:NAD+ 1-oxidoreductase, EC 1.1.1.21, 1.1.1.139
   NAD + L-Lyxitol <=> H+ + NADH + alpha-L-Arabinose  (cytosol)
   Genes: gnl_DSMZ_unitig_0_quiver_consensus_3015558_3014731 or gnl_DSMZ_unitig_0_quiver_consensus_3145534_3146394

24. L-Arabitol:NADP+ 1-oxidoreductase, EC 1.1.1.21, 1.1.1.139
   NADP + L-Lyxitol <=> H+ + NADPH + alpha-L-Arabinose  (cytosol)
   Genes: gnl_DSMZ_unitig_0_quiver_consensus_3015558_3014731 or gnl_DSMZ_unitig_0_quiver_consensus_3145534_3146394

25. Propane-1,2-diol:NAD+ 1-oxidoreductase, EC 1.1.1.55
   NADP + (2S)-propane-1,2-diol <=> H+ + NADPH + L-Lactaldehyde  (cytosol)
   Genes: gnl_DSMZ_unitig_0_quiver_consensus_3015558_3014731 or gnl_DSMZ_unitig_0_quiver_consensus_3111295_3110267 or gnl_DSMZ_unitig_0_quiver_consensus_3145534_3146394

26. Propane-1,2-diol:NAD+ 1-oxidoreductase, EC 1.1.1.21, 1.1.1.139
   NADP + (R)-1,2-Propanediol <=> H+ + NADPH + D-Lactaldehyde  (cytosol)
   Genes: gnl_DSMZ_unitig_0_quiver_consensus_3015558_3014731 or gnl_DSMZ_unitig_0_quiver_consensus_3145534_3146394

Genes: gnl_DSMZ_unitig_0_quiver_consensus_2879521_2878382, gnl_DSMZ_unitig_0_quiver_consensus_3015558_3014731, gnl_DSMZ_unitig_0_quiver_consensus_3145534_3146394, gnl_DSMZ_unitig_0_quiver_consensus_3111262_3110267, gnl_DSMZ_unitig_0_quiver_consensus_3111295_3110267